TCA cycle VII (acetate-producers) in an organism or community that the file does not name
Subsystem of filtered-Reactions.tbl (DriesClose/Validation-PaRMMoSaHN), a genome-scale metabolic model of an organism or community that the file does not name. It holds 22 reactions and 7 genes.

1. (S)-malate hydro-lyase (fumarate-forming), EC 4.2.1.2
   L-Malate <=> H2O + Fumarate  (cytosol)
   Genes: KMAKEL_05965

2. fumarate reductase, EC 1.3.5.1
   Fumarate + Menaquinol 8 => Succinate + Menaquinone 8  (cytosol)
   Genes: KMAKEL_05355 or KMAKEL_05360 or KMAKEL_16890

3. fumarate reductase complex (i.e. FRD, involved in anaerobic respiration, repressed in aerobic respiration), EC 1.3.5.1
   Succinate + Ubiquinone-8 => Fumarate + Ubiquinol-8  (cytosol)
   Genes: KMAKEL_05355 or KMAKEL_05360 or KMAKEL_16890

4. fumarate reductase, EC 1.3.5.1
   Fumarate + 2-Demethylmenaquinol 8 => Succinate + 2-Demethylmenaquinone 8  (cytosol)
   Genes: KMAKEL_05355 or KMAKEL_05360 or KMAKEL_16890

5. Succinic dehydrogenase, EC 1.3.5.1
   Succinate + Ubiquinone-6 => Fumarate + Ubiquinol-6  (cytosol)
   Genes: KMAKEL_05355 or KMAKEL_05360 or KMAKEL_16890

6. succinate dehydrogenase (menaquinol 7:0 proton), EC 1.3.5.1
   Fumarate [cytosol] + mql7 [extracellular space] <=> Succinate [cytosol] + Menaquinone 7 [extracellular space]
   Genes: KMAKEL_05355 or KMAKEL_05360 or KMAKEL_16890

7. succinate dehydrogenase (methylmenaquinol 7: 0proton), EC 1.3.5.1
   Fumarate [cytosol] + methymenaquinol 7 [extracellular space] => Succinate [cytosol] + methylmenaquinone 7 [extracellular space]
   Genes: KMAKEL_05355 or KMAKEL_05360 or KMAKEL_16890

8. citrate hydroxymutase, EC 4.2.1.3, 4.2.1.4
   Citrate <=> Isocitrate  (cytosol)
   Genes: KMAKEL_08245 or KMAKEL_11535

9. Isocitrate:NADP+ oxidoreductase (decarboxylating), EC 1.1.1.42
   NADP + Isocitrate => CO2 + 2-Oxoglutarate + NADPH  (cytosol)
   Genes: KMAKEL_16150

10. 2-oxoglutarate synthase, EC 1.2.7.3, 1.2.7.9
   CO2 + H+ + Succinyl-CoA + 2 Reducedferredoxin <=> 2-Oxoglutarate + CoA + 2 Oxidizedferredoxin  (cytosol)

11. Isocitrate:NADP+ oxidoreductase (decarboxylating), EC 1.1.1.42
   NADP + Isocitrate <=> H+ + NADPH + Oxalosuccinate  (cytosol)
   Genes: KMAKEL_16150

12. oxalosuccinate carboxy-lyase (2-oxoglutarate-forming), EC 1.1.1.42
   H+ + Oxalosuccinate => CO2 + 2-Oxoglutarate  (cytosol)
   Genes: KMAKEL_16150

13. Isocitrate:NADP+ oxidoreductase, EC 1.1.1.42
   NADP + D-threo-Isocitric acid <=> H+ + NADPH + Oxalosuccinate  (cytosol)
   Genes: KMAKEL_16150

14. Isocitrate:NADP+ oxidoreductase, EC 1.1.1.42
   NADP + D-erythro-Isocitric acid <=> H+ + NADPH + Oxalosuccinate  (cytosol)
   Genes: KMAKEL_16150

15. isocitrate hydro-lyase (cis-aconitate-forming), EC 4.2.1.3, 4.2.1.4
   Isocitrate <=> H2O + cis-Aconitate  (cytosol)
   Genes: KMAKEL_08245 or KMAKEL_11535

16. citrate hydro-lyase (cis-aconitate-forming), EC 4.2.1.3, 4.2.1.4
   Citrate <=> H2O + cis-Aconitate  (cytosol)
   Genes: KMAKEL_08245 or KMAKEL_11535

17. isocitrate hydro-lyase (cis-aconitate-forming), EC 4.2.1.3, 4.2.1.4
   D-threo-Isocitric acid <=> H2O + cis-Aconitate  (cytosol)
   Genes: KMAKEL_08245 or KMAKEL_11535

18. isocitrate hydro-lyase (cis-aconitate-forming), EC 4.2.1.3, 4.2.1.4
   D-erythro-Isocitric acid <=> H2O + cis-Aconitate  (cytosol)
   Genes: KMAKEL_08245 or KMAKEL_11535

19. citrate hydroxymutase, EC 4.2.1.3, 4.2.1.4
   Citrate <=> D-threo-Isocitric acid  (cytosol)
   Genes: KMAKEL_08245 or KMAKEL_11535

20. Isocitrate:NADP+ oxidoreductase (decarboxylating), EC 1.1.1.42
   NADP + D-threo-Isocitric acid => CO2 + 2-Oxoglutarate + NADPH  (cytosol)
   Genes: KMAKEL_16150

21. citrate hydroxymutase, EC 4.2.1.3, 4.2.1.4
   Citrate <=> D-erythro-Isocitric acid  (cytosol)
   Genes: KMAKEL_08245 or KMAKEL_11535

22. Isocitrate:NADP+ oxidoreductase (decarboxylating), EC 1.1.1.42
   NADP + D-erythro-Isocitric acid => CO2 + 2-Oxoglutarate + NADPH  (cytosol)
   Genes: KMAKEL_16150

Genes: KMAKEL_16150, KMAKEL_05965, KMAKEL_08245, KMAKEL_11535, KMAKEL_05355, KMAKEL_05360, KMAKEL_16890